tRNA charging in an organism or community that the file does not name
Subsystem of ic_1306 (pascalaldo/bigg_models_data), a genome-scale metabolic model of an organism or community that the file does not name. It holds 20 reactions and 20 genes.
The model file names no subsystems; reactions are grouped by the subsystem or pathway that their identifiers have in BiGG, VMH, KEGG or MetaCyc, so a group may be only a fragment of its pathway.

1. Arginyl-tRNA synthetase (ARGTRS), EC 6.1.1.19
   L-Arginine + ATP + tRNA(Arg) -> AMP + L-Arginyl-tRNA(Arg) + Diphosphate  (cytosol)
   Genes: c2291

2. Asparaginyl-tRNA synthetase (ASNTRS), EC 6.1.1.22
   L-Asparagine + ATP + tRNA(Asn) -> AMP + L-Asparaginyl-tRNA(Asn) + Diphosphate  (cytosol)
   Genes: c1072

3. Aspartyl-tRNA synthetase (ASPTRS), EC 6.1.1.12, 6.1.1.23
   L-Aspartate + ATP + tRNA(Asp) -> AMP + L-Aspartyl-tRNA(Asp) + Diphosphate  (cytosol)
   Genes: c2280

4. Cysteinyl-tRNA synthetase (CYSTRS), EC 6.1.1.15, 6.1.1.16
   ATP + L-Cysteine + tRNA(Cys) -> AMP + L-Cysteinyl-tRNA(Cys) + Diphosphate  (cytosol)
   Genes: c0642

5. Glutaminyl-tRNA synthetase (GLNTRS), EC 6.1.1.18
   ATP + L-Glutamine + tRNA(Gln) -> AMP + L-Glutaminyl-tRNA(Gln) + Diphosphate  (cytosol)
   Genes: c0766

6. Glycyl-tRNA synthetase (GLYTRS), EC 6.1.1.14
   ATP + Glycine + tRNA(Gly) -> AMP + Glycyl-tRNA(Gly) + Diphosphate  (cytosol)
   Genes: c4378 and c4379

7. Histidyl-tRNA synthetase (HISTRS), EC 6.1.1.21
   ATP + L-Histidine + tRNA(His) -> AMP + L-Histidyl-tRNA(His) + Diphosphate  (cytosol)
   Genes: c3036

8. Isoleucyl-tRNA synthetase (ILETRS), EC 6.1.1.5
   ATP + L-Isoleucine + tRNA(Ile) -> AMP + L-Isoleucyl-tRNA(Ile) + Diphosphate  (cytosol)
   Genes: c0030

9. Leucyl-tRNA synthetase (LEUTRS), EC 6.1.1.4
   ATP + L-Leucine + tRNA(Leu) -> AMP + L-Leucyl-tRNA(Leu) + Diphosphate  (cytosol)
   Genes: c0733

10. Lysyl-tRNA synthetase (LYSTRS), EC 6.1.1.6
   ATP + L-Lysine + tRNA(Lys) -> AMP + L-Lysine-tRNA (Lys) + Diphosphate  (cytosol)
   Genes: c3469

11. Methionyl-tRNA synthetase (METTRS), EC 6.1.1.10
   ATP + L-Methionine + tRNA(Met) -> AMP + L-Methionyl-tRNA (Met) + Diphosphate  (cytosol)
   Genes: c2642

12. Methionyl-tRNA formyltransferase (FMETTRS), EC 2.1.2.9
   10-Formyltetrahydrofolate + L-Methionyl-tRNA (Met) -> N-Formylmethionyl-tRNA + H+ + 5,6,7,8-Tetrahydrofolate  (cytosol)
   Genes: c4048

13. Prolyl-tRNA synthetase (PROTRS), EC 6.1.1.15
   ATP + L-Proline + tRNA(Pro) -> AMP + Diphosphate + L-Prolyl-tRNA(Pro)  (cytosol)
   Genes: c0235

14. Seryl-tRNA synthetase (SERTRS), EC 6.1.1.11
   ATP + L-Serine + tRNA(Ser) -> AMP + Diphosphate + L-Seryl-tRNA(Ser)  (cytosol)
   Genes: c1030

15. Seryl-tRNA synthetase (selenocystein) (SERTRS2), EC 6.1.1.11
   ATP + L-Serine + tRNA(SeCys) -> AMP + Diphosphate + L-Seryl-tRNA(Sec)  (cytosol)
   Genes: c1030

16. selenocysteine synthase (SELCYSS), EC 2.9.1.1
   Selenophosphate + L-Seryl-tRNA(Sec) -> H+ + Phosphate + L-Selenocysteinyl-tRNA(Sec)  (cytosol)
   Genes: c4412

17. Threonyl-tRNA synthetase (THRTRS), EC 6.1.1.3
   ATP + L-Threonine + tRNA(Thr) -> AMP + Diphosphate + L-Threonyl-tRNA(Thr)  (cytosol)
   Genes: c2116

18. Tryptophanyl-tRNA synthetase (TRPTRS), EC 6.1.1.2
   ATP + tRNA(Trp) + L-Tryptophan -> AMP + Diphosphate + L-Tryptophanyl-tRNA(Trp)  (cytosol)
   Genes: c4154

19. tyrosyl-tRNA synthetase (TYRTRS), EC 6.1.1.1
   ATP + tRNA(Tyr) + L-Tyrosine -> AMP + Diphosphate + L-Tyrosyl-tRNA(Tyr)  (cytosol)
   Genes: c2029

20. Valyl-tRNA synthetase (VALTRS), EC 6.1.1.9
   ATP + tRNA(Val) + L-Valine -> AMP + Diphosphate + L-Valyl-tRNA(Val)  (cytosol)
   Genes: c5358

Genes: c2291, c1072, c2280, c0642, c4048, c0766, c4378, c4379, c3036, c0030, c0733, c3469, c2642, c0235, c4412, c1030, c2116, c4154, c2029, c5358